One subsystem of Lactobacillus parabuchneri strain FAM23280 (Tjmoutinho/Lactobacillus), a genome-scale metabolic model of Lentilactobacillus parabuchneri: 18 reactions and 28 genes.
The model file names no subsystems; reactions are grouped by the subsystem or pathway that their identifiers have in BiGG, VMH, KEGG or MetaCyc, so a group may be only a fragment of its pathway.

1. ITP:oxaloacetate carboxy-lyase (adding ITP; phosphoenolpyruvate-forming), EC 4.1.1.32
   Oxaloacetate + ITP ⇌ CO2 + Phosphoenolpyruvate + IDP  (cytosol)
   Genes: 152331__SBML_DOT SBML_DOT__peg_._2128

2. ATP:pyruvate 2-O-phosphotransferase, EC 2.7.1.40
   ATP + Pyruvate ⇌ ADP + Phosphoenolpyruvate + H+  (cytosol)
   Genes: 152331__SBML_DOT SBML_DOT__peg_._2234

3. 2-phospho-D-glycerate hydro-lyase (phosphoenolpyruvate-forming), EC 4.2.1.11
   2-Phospho-D-glycerate ⇌ H2O + Phosphoenolpyruvate  (cytosol)
   Genes: 152331__SBML_DOT SBML_DOT__peg_._1950

4. D-Glyceraldehyde-3-phosphate:NAD+ oxidoreductase(phosphorylating), EC 1.2.1.12, 1.2.1.59
   NAD + Phosphate + Glyceraldehyde3-phosphate ⇌ NADH + H+ + 1,3-Bisphospho-D-glycerate  (cytosol)
   Genes: 152331__SBML_DOT SBML_DOT__peg_._1253 or 152331__SBML_DOT SBML_DOT__peg_._1947

5. ATP:3-phospho-D-glycerate 1-phosphotransferase, EC 2.7.2.3
   ATP + 3-Phosphoglycerate ⇌ ADP + 1,3-Bisphospho-D-glycerate  (cytosol)
   Genes: 152331__SBML_DOT SBML_DOT__peg_._1948

6. GTP:oxaloacetate carboxy-lyase (adding GTP;phosphoenolpyruvate-forming), EC 4.1.1.32
   Oxaloacetate + GTP → CO2 + GDP + Phosphoenolpyruvate  (cytosol)
   Genes: 152331__SBML_DOT SBML_DOT__peg_._2128

7. (S)-Lactate:NAD+ oxidoreductase, EC 1.1.1.27
   NAD + L-Lactate ⇌ NADH + Pyruvate + H+  (cytosol)
   Genes: (152331__SBML_DOT SBML_DOT__peg_._1767 or 152331__SBML_DOT SBML_DOT__peg_._658 or 152331__SBML_DOT SBML_DOT__peg_._661) or (152331__SBML_DOT SBML_DOT__peg_._1767 or 152331__SBML_DOT SBML_DOT__peg_._658 or 152331__SBML_DOT SBML_DOT__peg_._661)

8. pyruvate:thiamin diphosphate acetaldehydetransferase (decarboxylating), EC 1.2.4.1, 2.2.1.6, 4.1.1.1
   Pyruvate + TPP + H+ → CO2 + 2-Hydroxyethyl-ThPP  (cytosol)
   Genes: 152331__SBML_DOT SBML_DOT__peg_._884 or (152331__SBML_DOT SBML_DOT__peg_._193 and 152331__SBML_DOT SBML_DOT__peg_._194)

9. 2-(alpha-Hydroxyethyl)thiamine diphosphate:lipoamide, EC 1.2.4.1
   Lipoamide + 2-Hydroxyethyl-ThPP ⇌ TPP + S-Acetyldihydrolipoamide  (cytosol)
   Genes: 152331__SBML_DOT SBML_DOT__peg_._193 and 152331__SBML_DOT SBML_DOT__peg_._194

10. acetyl-CoA:enzyme N6-(dihydrolipoyl)lysine S-acetyltransferase, EC 2.3.1.12
   Acetyl-CoA + Dihydrolipoamide ⇌ CoA + S-Acetyldihydrolipoamide  (cytosol)
   Genes: 152331__SBML_DOT SBML_DOT__peg_._192

11. D-glyceraldehyde-3-phosphate aldose-ketose-isomerase, EC 5.3.1.1
   Glyceraldehyde3-phosphate ⇌ Glycerone-phosphate  (cytosol)
   Genes: 152331__SBML_DOT SBML_DOT__peg_._1949

12. ATP:beta-D-glucose 6-phosphotransferase, EC 2.7.1.1, 2.7.1.2
   ATP + beta-D-Glucose ⇌ ADP + H+ + beta-D-Glucose 6-phosphate  (cytosol)
   Genes: 152331__SBML_DOT SBML_DOT__peg_._2099

13. beta-D-Glucose 6-phosphate ketol-isomerase, EC 5.3.1.9
   beta-D-Glucose 6-phosphate ⇌ D-fructose-6-phosphate  (cytosol)
   Genes: 152331__SBML_DOT SBML_DOT__peg_._1060

14. alpha-D-Glucose 6-phosphate ketol-isomerase, EC 5.1.3.15, 5.3.1.9
   D-glucose-6-phosphate ⇌ beta-D-Glucose 6-phosphate  (cytosol)
   Genes: 152331__SBML_DOT SBML_DOT__peg_._1060

15. D-Glucose-1-phosphate:D-glucose-1-phosphate 6-phosphotransferase, EC 2.7.1.41
   2 H+ + 2 Glucose-1-phosphate ⇌ D-Glucose + alpha-D-glucose-1,6-biphosphate  (cytosol)
   Genes: 152331__SBML_DOT SBML_DOT__peg_._292

16. 2-Phospho-D-glycerate 2,3-phosphomutase, EC 5.4.2.1, 5.4.2.11, 5.4.2.12
   2-Phospho-D-glycerate ⇌ 3-Phosphoglycerate  (cytosol)
   Genes: 152331__SBML_DOT SBML_DOT__peg_._1863 or 152331__SBML_DOT SBML_DOT__peg_._325

17. Ethanol:NAD+ oxidoreductase, EC 1.1.1.1, 1.1.1.71
   NAD + Ethanol ⇌ NADH + H+ + Acetaldehyde  (cytosol)
   Genes: (152331__SBML_DOT SBML_DOT__peg_._1184 or 152331__SBML_DOT SBML_DOT__peg_._141 or 152331__SBML_DOT SBML_DOT__peg_._1554 or 152331__SBML_DOT SBML_DOT__peg_._1943 or 152331__SBML_DOT SBML_DOT__peg_._2078) or (152331__SBML_DOT SBML_DOT__peg_._1184 or 152331__SBML_DOT SBML_DOT__peg_._141 or 152331__SBML_DOT SBML_DOT__peg_._1554 or 152331__SBML_DOT SBML_DOT__peg_._1943 or 152331__SBML_DOT SBML_DOT__peg_._2078)

18. alpha-D-Glucose 1-phosphate 1,6-phosphomutase, EC 5.4.2.2, 5.4.2.5
   Glucose-1-phosphate ⇌ D-glucose-6-phosphate  (cytosol)
   Genes: 152331__SBML_DOT SBML_DOT__peg_._1261 or (152331__SBML_DOT SBML_DOT__peg_._1987 or 152331__SBML_DOT SBML_DOT__peg_._2014)

Subsystem: Glycolysis / Gluconeogenesis